One carbon pool by folate in Porphyromonas somerae (metagenomic species pangenome msp_1158)
Subsystem of Gut microbiome atlas model msp_1158, a genome-scale metabolic model of Porphyromonas somerae (metagenomic species pangenome msp_1158). It holds 15 reactions.
The model file names no subsystems; reactions are grouped by the subsystem or pathway that their identifiers have in BiGG, VMH, KEGG or MetaCyc, so a group may be only a fragment of its pathway.

reaction | equation | compartment | EC | gene rule | PMID
5,6,7,8-Tetrahydrofolate:NAD+ oxidoreductase | NADH + H+ + Dihydrofolate => NAD + Tetrahydrofolate | cytosol | 1.5.1.3 | - | -
Formate:tetrahydrofolate ligase (ADP-forming) | ATP + Formate + Tetrahydrofolate => ADP + Phosphate + 10-Formyltetrahydrofolate | cytosol | 3.5.4.9, 6.3.4.3 | - | -
5,10-Methenyltetrahydrofolate 5-hydrolase(decyclizing) | H2O + 5-10-Methenyltetrahydrofolate <=> H+ + 10-Formyltetrahydrofolate | cytosol | 3.5.4.9, 6.3.4.3 | - | -
10-Formyltetrahydrofolate:L-methionyl-tRNA N-formyltransferase | 10-Formyltetrahydrofolate + L-Methionyl-tRNA => H+ + Tetrahydrofolate + N-Formylmethionyl-tRNA | cytosol | 2.1.2.9 | - | -
dihydrofolate reductase | 2 NADP + Tetrahydrofolate => 2 NADPH + 2 H+ + Folate | cytosol | 1.5.1.3 | - | -
5,6,7,8-Tetrahydrofolate:NAD+ oxidoreductase | 2 NAD + Tetrahydrofolate <=> 2 NADH + 2 H+ + Folate | cytosol | 1.5.1.3 | - | -
5,6,7,8-Tetrahydrofolate:NADP+ oxidoreductase | NADPH + H+ + Dihydrofolate => NADP + Tetrahydrofolate | cytosol | 1.5.1.3 | - | -
5,10-methylenetetrahydrofolate:NADP+ oxidoreductase | NADP + 5-10-Methylenetetrahydrofolate <=> NADPH + 5-10-Methenyltetrahydrofolate | cytosol | 1.5.1.5 | - | -
S-Aminomethyldihydrolipoylprotein:(6S)-tetrahydrofolate | H2O + 5-10-Methenyltetrahydrofolate <=> H+ + 5-Formyltetrahydrofolate | cytosol | 2.1.2.10 | - | -
5-Formyltetrahydrofolate:L-glutamate N-formiminotransferase | L-Glutamate + 5-Formyltetrahydrofolate => H+ + Tetrahydrofolate + N-Formyl-L-glutamate | cytosol | 2.1.2.5 | - | -
rxn03005 | H2O + 5-10-Methenyltetrahydrofolate + GAR => 2 H+ + Tetrahydrofolate + N-Formyl-GAR | cytosol | 2.1.2.2 | - | -
Dihydrofolate:NAD+ oxidoreductase | NAD + Dihydrofolate => NADH + H+ + Folate | cytosol | 1.5.1.3 | - | -
Dihydrofolate:NADP+ oxidoreductase | NADP + Dihydrofolate => NADPH + H+ + Folate | cytosol | 1.5.1.3 | - | -
5-Formiminotetrahydrofolate ammonia-lyase (cyclizing) | 2 H+ + 5-Formiminotetrahydrofolate => NH3 + 5-10-Methenyltetrahydrofolate | cytosol | 4.3.1.4 | - | -
5-methyltetrahydrofolate:NAD+ oxidoreductase | NADH + H+ + 5-10-Methylenetetrahydrofolate => NAD + 5-Methyltetrahydrofolate | cytosol | 1.5.1.20 | - | -